MetaCyc:vitamin E biosynthesis (tocotrienols) in an organism or community that the file does not name
Subsystem of Model Exported from COBRA Toolbox (emilpaulitz/PCM), a genome-scale metabolic model of an organism or community that the file does not name. It holds 6 reactions and 3 genes.

1. geranylgeranyl-diphosphate:homogentisate geranylgeranyltransferase (R10708), EC 2.5.1.116
   Geranylgeranyl_diphosphate + Homogentisate → CO2, carbon dioxide + Diphosphate, Pyrophosphate + 6-Geranylgeranyl-2-methylbenzene-1,4-diol  (chloroplast)
   Note: Imported from aragem model, gpr from Uniprot

2. S-adenosyl-L-methionine:6-geranylgeranyl-2-methylbenzene-1,4-diol C3-methyltransferase (R10710), EC 2.1.1.295
   S-Adenosylmethionine + 6-Geranylgeranyl-2-methylbenzene-1,4-diol ⇌ Adenosylhomocysteine + H+, proton + 6-Geranylgeranyl-2,3-dimethylbenzene-1,4-diol  (chloroplast)
   Genes: At3g63410

3. S-adenosyl-L-methionine:gamma-tocotrienol 5-O-methyltransferase (R10491), EC 2.1.1.95
   S-Adenosylmethionine + gamma-Tocotrienol ⇌ Adenosylhomocysteine + H+, proton + alpha-Tocotrienol  (chloroplast)
   Genes: At1g64970

4. S-adenosyl-L-methionine:delta-tocotrienol 5-O-methyltransferase (R10492), EC 2.1.1.95
   S-Adenosylmethionine + delta-Tocotrienol ⇌ Adenosylhomocysteine + H+, proton + beta-Tocotrienol  (chloroplast)
   Genes: At1g64970

5. gamma-tocotrienol lyase (decyclizing) (R10624), EC 5.5.1.24
   gamma-Tocotrienol ⇌ 6-Geranylgeranyl-2,3-dimethylbenzene-1,4-diol  (chloroplast)
   Genes: At4g32770

6. delta-tocotrienol lyase (decyclizing) (R10623), EC 5.5.1.24
   delta-Tocotrienol ⇌ 6-Geranylgeranyl-2-methylbenzene-1,4-diol  (chloroplast)
   Genes: At4g32770